One subsystem of ecModel (SysBioChalmers/EnzymeConstrained_humanModels), a genome-scale metabolic model of Homo sapiens: 17 reactions and 9 genes.

reaction | equation | compartment | EC | gene rule | PMID
(No1) | LacCer pool [Golgi apparatus] + UDP-N-acetylglucosamine [Golgi apparatus] + 0.00029869 prot_Q9BYG0 [extracellular] -> H+ [Golgi apparatus] + lc3Cer [Golgi apparatus] + UDP [Golgi apparatus] | several | - | B3GNT5 | -
(No1) | lc3Cer [Golgi apparatus] + UDP-galactose [Golgi apparatus] + 5.4616e-08 prot_Q9Y2C3 [extracellular] -> H+ [Golgi apparatus] + lc4Cer [Golgi apparatus] + UDP [Golgi apparatus] | several | - | B3GALT5 | -
(arm) | CMP-N-acetylneuraminate + lc4Cer -> pmet_HMR_8318 | Golgi apparatus | - | ST3GAL4 or ST3GAL3 | -
(No1) | 0.00047081 prot_Q11206 [extracellular] + pmet_HMR_8318 [Golgi apparatus] -> acngalacglcgalgluside heparan sulfate [Golgi apparatus] + CMP [Golgi apparatus] | several | - | ST3GAL4 | -
(No2) | 8.6806e-06 prot_Q11203 [extracellular] + pmet_HMR_8318 [Golgi apparatus] -> acngalacglcgalgluside heparan sulfate [Golgi apparatus] + CMP [Golgi apparatus] | several | - | ST3GAL3 | -
(No1) | lc3Cer [Golgi apparatus] + UDP-galactose [Golgi apparatus] + 0.0015694 prot_Q9Y2A9 [extracellular] -> H+ [Golgi apparatus] + lactoneotetraosylceramide [Golgi apparatus] + UDP [Golgi apparatus] | several | - | B3GNT3 | -
(No1) | lactoneotetraosylceramide [Golgi apparatus] + UDP-N-acetylglucosamine [Golgi apparatus] + 0.0015694 prot_Q9NY97 [extracellular] -> H+ [Golgi apparatus] + nLc5Cer [Golgi apparatus] + UDP [Golgi apparatus] | several | - | B3GNT2 | -
(No1) | nLc5Cer [Golgi apparatus] + UDP-galactose [Golgi apparatus] + 0.0015694 prot_Q9Y2A9 [extracellular] -> nLc6Cer [cytosol] + UDP [Golgi apparatus] | several | - | B3GNT3 | -
UDP-GlcNac:Betagal Beta-1, 3-N-Acetylglucosaminyltransferase 3, Golgi Apparatus (No1) | nLc5Cer [Golgi apparatus] + UDP-galactose [Golgi apparatus] + 0.0015694 prot_Q9Y2A9 [extracellular] -> H+ [Golgi apparatus] + nLc6Cer [Golgi apparatus] + UDP [Golgi apparatus] | several | - | B3GNT3 | -
(No1) | nLc6Cer [Golgi apparatus] + UDP-N-acetylglucosamine [Golgi apparatus] + 0.0015694 prot_Q9NY97 [extracellular] -> H+ [Golgi apparatus] + nLc7Cer [Golgi apparatus] + UDP [Golgi apparatus] | several | - | B3GNT2 | -
(No1) | nLc7Cer [Golgi apparatus] + UDP-galactose [Golgi apparatus] + 0.0015694 prot_Q9Y2A9 [extracellular] -> H+ [Golgi apparatus] + nLc8Cer [Golgi apparatus] + UDP [Golgi apparatus] | several | - | B3GNT3 | -
(No1) | nLc6Cer [Golgi apparatus] + UDP-N-acetylglucosamine [Golgi apparatus] + 0.003781 prot_Q8N0V5 [extracellular] -> G00077 [Golgi apparatus] + H+ [Golgi apparatus] + UDP [Golgi apparatus] | several | - | GCNT2 | -
(No1) | G00077 [Golgi apparatus] + UDP-galactose [Golgi apparatus] + 0.0015694 prot_Q9Y2A9 [extracellular] -> iso-nLc8Cer [cytosol] + UDP [Golgi apparatus] | several | - | B3GNT3 | -
UDP-GlcNac:Betagal Beta-1, 3-N-Acetylglucosaminyltransferase 3, Golgi Apparatus (No1) | G00077 [Golgi apparatus] + UDP-galactose [Golgi apparatus] + 0.0015694 prot_Q9Y2A9 [extracellular] -> H+ [Golgi apparatus] + UDP [Golgi apparatus] + I-Antigen [Golgi apparatus] | several | - | B3GNT3 | -
(No1) | CMP-N-acetylneuraminate [Golgi apparatus] + nLc6Cer [Golgi apparatus] + 0.00047081 prot_Q9Y274 [extracellular] -> CMP [Golgi apparatus] + H+ [Golgi apparatus] + VI3NeuAc-nLc6Cer [Golgi apparatus] | several | - | ST3GAL6 | -
(No1) | CMP-N-acetylneuraminate [Golgi apparatus] + lactoneotetraosylceramide [Golgi apparatus] + 0.00047081 prot_Q9Y274 [extracellular] -> CMP [Golgi apparatus] + H+ [Golgi apparatus] + sialyl-3-paragloboside [Golgi apparatus] | several | - | ST3GAL6 | -
(No1) | CMP-N-acetylneuraminate [Golgi apparatus] + sialyl-3-paragloboside [Golgi apparatus] + 0.00047081 prot_O15466 [extracellular] -> 3,8-LD1 [Golgi apparatus] + CMP [Golgi apparatus] + H+ [Golgi apparatus] | several | - | ST8SIA5 | -

Genes: B3GNT5, B3GALT5, B3GNT3, B3GNT2, GCNT2, ST3GAL4, ST3GAL3, ST3GAL6, ST8SIA5

Subsystem: Blood group biosynthesis